Membrane Lipid Metabolism in Clostridium botulinum B str Eklund 17B NRP
Subsystem of EMBL GEMs Clostridium botulinum B str Eklund 17B NRP, a genome-scale metabolic model of Clostridium botulinum B str Eklund 17B NRP. It holds 43 reactions and 15 genes.
The model file names no subsystems; reactions are grouped by the subsystem or pathway that their identifiers have in BiGG, VMH, KEGG or MetaCyc, so a group may be only a fragment of its pathway.

- 2 Acetyl-CoA ⇌ Acetoacetyl-CoA + Coenzyme A in the cytosol. Acetyl-CoA C-acetyltransferase (EC 2.3.1.9), encoded by WP_012425289.1.
- Acetoacetyl-CoA + H+ + Nicotinamide adenine dinucleotide - reduced ⇌ (S)-3-Hydroxybutanoyl-CoA + Nicotinamide adenine dinucleotide in the cytosol. 3-hydroxyacyl-CoA dehydrogenase (acetoacetyl-CoA) (EC 1.1.1.35), encoded by WP_003369662.1.
- (S)-3-Hydroxybutanoyl-CoA ⇌ Crotonoyl-CoA + H2O in the cytosol. 3-hydroxyacyl-CoA dehydratase (3-hydroxybutanoyl-CoA) (EC 4.2.1.55), encoded by WP_012423130.1 or WP_012425537.1.
- Butanoyl-CoA + Flavin adenine dinucleotide oxidized ⇌ Crotonoyl-CoA + Flavin adenine dinucleotide reduced in the cytosol. Acyl-CoA dehydrogenase (butanoyl-CoA) (EC 1.3.99.3), encoded by WP_012424990.1.
- (S)-3-Hydroxybutanoyl-CoA + Nicotinamide adenine dinucleotide → Acetoacetyl-CoA + H+ + Nicotinamide adenine dinucleotide - reduced in the cytosol. 3-hydroxyacyl-CoA dehydrogenase (acetoacetyl-CoA) (EC 1.1.1.35), encoded by WP_012423822.1.
- Acetyl-CoA + Butanoyl-CoA ⇌ 3-Oxohexanoyl-CoA + Coenzyme A in the cytosol. Acetyl-CoA C-acyltransferase (butanoyl-CoA) (r) (EC 2.3.1.9), encoded by WP_012425289.1.
- 3-Oxohexanoyl-CoA + H+ + Nicotinamide adenine dinucleotide - reduced ⇌ (S)-3-Hydroxyhexanoyl-CoA + Nicotinamide adenine dinucleotide in the cytosol. 3-hydroxyacyl-CoA dehydrogenase (3-oxohexanoyl-CoA) (EC 1.1.1.35), encoded by WP_003369662.1.
- (S)-3-Hydroxyhexanoyl-CoA ⇌ H2O + Trans-Hex-2-enoyl-CoA in the cytosol. 3-hydroxyacyl-CoA dehydratase (3-hydroxyhexanoyl-CoA) (EC 4.2.1.74), encoded by WP_012423130.1 or WP_012425537.1.
- Flavin adenine dinucleotide oxidized + Hexanoyl-CoA (n-C6:0CoA) ⇌ Flavin adenine dinucleotide reduced + Trans-Hex-2-enoyl-CoA in the cytosol. Acyl-CoA dehydrogenase (hexanoyl-CoA) (EC 1.3.99.3), encoded by WP_012424990.1.
- (S)-3-Hydroxyhexanoyl-CoA + Nicotinamide adenine dinucleotide → 3-Oxohexanoyl-CoA + H+ + Nicotinamide adenine dinucleotide - reduced in the cytosol. 3-hydroxyacyl-CoA dehydrogenase (3-oxohexanoyl-CoA) (EC 1.1.1.35), encoded by WP_012423822.1.
- Acetyl-CoA + ATP + Bicarbonate → ADP + H+ + Malonyl-CoA + Phosphate in the cytosol. Acetyl-CoA carboxylase (EC 6.4.1.2), encoded by WP_012423581.1 and WP_012424303.1 and WP_012424576.1 and WP_012425515.1.
- Acyl carrier protein + Malonyl-CoA ⇌ Coenzyme A + Malonyl-[acyl-carrier protein] in the cytosol. Malonyl-CoA-ACP transacylase (EC 2.3.1.86), encoded by WP_012424195.1 and WP_012424550.1.
- Acetyl-ACP + H+ + Malonyl-[acyl-carrier protein] → Acyl carrier protein + Acetoacetyl-ACP + CO2 in the cytosol. Beta-ketoacyl-ACP synthase (EC 2.3.1.86), encoded by WP_012423628.1 or WP_012423849.1.
- Acyl carrier protein + Acetyl-CoA ⇌ Acetyl-ACP + Coenzyme A in the cytosol. Acetyl-CoA ACP transacylase (EC 2.3.1.86), encoded by WP_012423628.1 or (WP_012424550.1 and WP_012425021.1).
- Acetyl-CoA + H+ + Malonyl-[acyl-carrier protein] → Acetoacetyl-ACP + CO2 + Coenzyme A in the cytosol. Beta-ketoacyl-ACP synthase (2) (EC 2.3.1.180), encoded by WP_012423628.1 or WP_012425021.1.
- H+ + Malonyl-[acyl-carrier protein] → Acetyl-ACP + CO2 in the cytosol. Malonyl-ACP decarboxylase (EC 4.1.1.87), encoded by WP_012423628.1.
- Flavin adenine dinucleotide oxidized + Octanoyl-CoA (n-C8:0CoA) ⇌ Flavin adenine dinucleotide reduced + Trans-Oct-2-enoyl-CoA in the cytosol. Acyl-CoA dehydrogenase (octanoyl-CoA) (EC 1.3.99.3), encoded by WP_012424990.1.
- (S)-3-Hydroxyoctanoyl-CoA ⇌ H2O + Trans-Oct-2-enoyl-CoA in the cytosol. 3-hydroxyacyl-CoA dehydratase (3-hydroxyoctanoyl-CoA) (EC 4.2.1.74), encoded by WP_012423130.1 or WP_012425537.1.
- Decanoyl-CoA (n-C10:0CoA) + Flavin adenine dinucleotide oxidized ⇌ Trans-Dec-2-enoyl-CoA + Flavin adenine dinucleotide reduced in the cytosol. Acyl-CoA dehydrogenase (decanoyl-CoA) (EC 1.3.99.3), encoded by WP_012424990.1.
- (S)-3-Hydroxydecanoyl-CoA ⇌ Trans-Dec-2-enoyl-CoA + H2O in the cytosol. 3-hydroxyacyl-CoA dehydratase (3-hydroxydecanoyl-CoA) (EC 4.2.1.74), encoded by WP_012423130.1 or WP_012425537.1.
- Dodecanoyl-CoA (n-C12:0CoA) + Flavin adenine dinucleotide oxidized → Trans-Dodec-2-enoyl-CoA + Flavin adenine dinucleotide reduced in the cytosol. Acyl-CoA dehydrogenase (dodecanoyl-CoA) (EC 1.3.99.3), encoded by WP_012424990.1.
- (S)-3-Hydroxydodecanoyl-CoA ⇌ Trans-Dodec-2-enoyl-CoA + H2O in the cytosol. 3-hydroxyacyl-CoA dehydratase (3-hydroxydodecanoyl-CoA) (EC 4.2.1.74), encoded by WP_012423130.1 or WP_012425537.1.
- Flavin adenine dinucleotide oxidized + Tetradecanoyl-CoA (n-C14:0CoA) ⇌ Flavin adenine dinucleotide reduced + Trans-Tetradec-2-enoyl-CoA in the cytosol. Acyl-CoA dehydrogenase (tetradecanoyl-CoA) (EC 1.3.99.3), encoded by WP_012424990.1.
- Tetradecenoyl-CoA (n-C14:1CoA) ⇌ Trans-Tetradec-2-enoyl-CoA in the cytosol. 3-cis-2-trans-enoyl-CoA isomerase (EC 5.3.3.8), encoded by WP_012423130.1 or WP_012423822.1 or WP_012425537.1.
- (S)-3-Hydroxytetradecanoyl-CoA ⇌ H2O + Trans-Tetradec-2-enoyl-CoA in the cytosol. 3-hydroxyacyl-CoA dehydratase (3-hydroxytetradecanoyl-CoA) (EC 4.2.1.74), encoded by WP_012423130.1 or WP_012425537.1.
- Flavin adenine dinucleotide oxidized + Palmitoyl-CoA (n-C16:0CoA) ⇌ Flavin adenine dinucleotide reduced + Trans-Hexadec-2-enoyl-CoA in the cytosol. Acyl-CoA dehydrogenase (hexadecanoyl-CoA) (EC 1.3.99.3), encoded by WP_012424990.1.
- Hexadecenoyl-CoA (n-C16:1CoA) ⇌ Trans-Hexadec-2-enoyl-CoA in the cytosol. 3-cis-2-trans-enoyl-CoA isomerase (EC 5.3.3.8), encoded by WP_012423130.1 or WP_012423822.1 or WP_012425537.1.
- (S)-3-Hydroxyhexadecanoyl-CoA ⇌ H2O + Trans-Hexadec-2-enoyl-CoA in the cytosol. 3-hydroxyacyl-CoA dehydratase (3-hydroxyhexadecanoyl-CoA) (EC 4.2.1.74), encoded by WP_012423130.1 or WP_012425537.1.
- Flavin adenine dinucleotide oxidized + Stearoyl-CoA (n-C18:0CoA) ⇌ Flavin adenine dinucleotide reduced + Trans-Octadec-2-enoyl-CoA in the cytosol. Acyl-CoA dehydrogenase (octadecanoyl-CoA), encoded by WP_012424990.1.
- Octadecenoyl-CoA (n-C18:1CoA) ⇌ Trans-Octadec-2-enoyl-CoA in the cytosol. 3-cis-2-trans-enoyl-CoA isomerase (EC 5.3.3.8), encoded by WP_012423130.1 or WP_012423822.1 or WP_012425537.1.
- (S)-3-Hydroxyoctadecanoyl-CoA ⇌ H2O + Trans-Octadec-2-enoyl-CoA in the cytosol. 3-hydroxyacyl-CoA dehydratase (3-hydroxyoctadecanoyl-CoA) (EC 4.2.1.134), encoded by WP_012423130.1 or WP_012425537.1.
- 3-Oxooctanoyl-CoA + H+ + Nicotinamide adenine dinucleotide - reduced ⇌ (S)-3-Hydroxyoctanoyl-CoA + Nicotinamide adenine dinucleotide in the cytosol. 3-hydroxyacyl-CoA dehydrogenase (3-oxooctanoyl-CoA) (EC 1.1.1.35), encoded by WP_003369662.1.
- (S)-3-Hydroxyoctanoyl-CoA + Nicotinamide adenine dinucleotide → 3-Oxooctanoyl-CoA + H+ + Nicotinamide adenine dinucleotide - reduced in the cytosol. 3-hydroxyacyl-CoA dehydrogenase (3-oxooctanoyl-CoA) (EC 1.1.1.35), encoded by WP_012423822.1.
- 3-Oxodecanoyl-CoA + H+ + Nicotinamide adenine dinucleotide - reduced ⇌ (S)-3-Hydroxydecanoyl-CoA + Nicotinamide adenine dinucleotide in the cytosol. 3-hydroxyacyl-CoA dehydrogenase (3-oxodecanoyl-CoA) (EC 1.1.1.35), encoded by WP_003369662.1.
- (S)-3-Hydroxydecanoyl-CoA + Nicotinamide adenine dinucleotide → 3-Oxodecanoyl-CoA + H+ + Nicotinamide adenine dinucleotide - reduced in the cytosol. 3-hydroxyacyl-CoA dehydrogenase (3-oxodecanoyl-CoA) (EC 1.1.1.35), encoded by WP_012423822.1.
- 3-Oxododecanoyl-CoA + H+ + Nicotinamide adenine dinucleotide - reduced ⇌ (S)-3-Hydroxydodecanoyl-CoA + Nicotinamide adenine dinucleotide in the cytosol. 3-hydroxyacyl-CoA dehydrogenase (3-oxododecanoyl-CoA) (EC 1.1.1.35), encoded by WP_003369662.1.
- (S)-3-Hydroxydodecanoyl-CoA + Nicotinamide adenine dinucleotide → 3-Oxododecanoyl-CoA + H+ + Nicotinamide adenine dinucleotide - reduced in the cytosol. 3-hydroxyacyl-CoA dehydrogenase (3-oxododecanoyl-CoA) (EC 1.1.1.35), encoded by WP_012423822.1.
- 3-Oxotetradecanoyl-CoA + H+ + Nicotinamide adenine dinucleotide - reduced ⇌ (S)-3-Hydroxytetradecanoyl-CoA + Nicotinamide adenine dinucleotide in the cytosol. 3-hydroxyacyl-CoA dehydrogenase (3-oxotetradecanoyl-CoA) (EC 1.1.1.35), encoded by WP_003369662.1.
- (S)-3-Hydroxytetradecanoyl-CoA + Nicotinamide adenine dinucleotide → 3-Oxotetradecanoyl-CoA + H+ + Nicotinamide adenine dinucleotide - reduced in the cytosol. 3-hydroxyacyl-CoA dehydrogenase (3-oxotetradecanoyl-CoA) (EC 1.1.1.35), encoded by WP_012423822.1.
- 3-Oxohexadecanoyl-CoA + H+ + Nicotinamide adenine dinucleotide - reduced ⇌ (S)-3-Hydroxyhexadecanoyl-CoA + Nicotinamide adenine dinucleotide in the cytosol. 3-hydroxyacyl-CoA dehydrogenase (3-oxohexadecanoyl-CoA) (EC 1.1.1.35), encoded by WP_003369662.1.
- (S)-3-Hydroxyhexadecanoyl-CoA + Nicotinamide adenine dinucleotide → 3-Oxohexadecanoyl-CoA + H+ + Nicotinamide adenine dinucleotide - reduced in the cytosol. 3-hydroxyacyl-CoA dehydrogenase (3-oxohexadecanoyl-CoA) (EC 1.1.1.35), encoded by WP_012423822.1.
- 3-Oxooctadecanoyl-CoA + H+ + Nicotinamide adenine dinucleotide - reduced ⇌ (S)-3-Hydroxyoctadecanoyl-CoA + Nicotinamide adenine dinucleotide in the cytosol. 3-hydroxyacyl-CoA dehydrogenase (3-oxooctadecanoyl-CoA), peroxisomal (EC 1.1.1.35), encoded by WP_003369662.1.
- (S)-3-Hydroxyoctadecanoyl-CoA + Nicotinamide adenine dinucleotide → 3-Oxooctadecanoyl-CoA + H+ + Nicotinamide adenine dinucleotide - reduced in the cytosol. 3-hydroxyacyl-CoA dehydrogenase (3-oxooctadecanoyl-CoA) (EC 1.1.1.35), encoded by WP_012423822.1.